# Biosynthesis of secondary metabolites - Vibrio parahaemolyticus UCM-V493 (part 1 of 3)
KEGG pathway vph01110
Organism: Vibrio parahaemolyticus UCM-V493 (Prokaryotes > Bacteria > other Gammaproteobacteria > Vibrio)
The steps and any description are KEGG's general ones. This genome's genes are matched to them by orthology.
Class: Pathway map

Heme biosynthesis, plants and bacteria, glutamate => heme (module M00121, complete in this genome):
(1) L-Glutamate <=> L-Glutamyl-tRNA(Glu). tRNA(Glu) + L-Glutamate + ATP <=> L-Glutamyl-tRNA(Glu) + Diphosphate + AMP (R05578, EC 6.1.1.17). Catalysed by glutamyl-tRNA synthetase: VPUCM_2462.
(2) L-Glutamyl-tRNA(Glu) <=> (S)-4-Amino-5-oxopentanoate. L-Glutamyl-tRNA(Glu) + NADPH + H+ <=> (S)-4-Amino-5-oxopentanoate + tRNA(Glu) + NADP+ (R04109, EC 1.2.1.70). Catalysed by glutamyl-tRNA reductase: VPUCM_2481.
(3) (S)-4-Amino-5-oxopentanoate <=> 5-Aminolevulinate. 5-Aminolevulinate <=> (S)-4-Amino-5-oxopentanoate (R02272, EC 5.4.3.8). Catalysed by glutamate-1-semialdehyde 2,1-aminomutase: VPUCM_2563.
(4) 5-Aminolevulinate <=> Porphobilinogen. 2 5-Aminolevulinate <=> Porphobilinogen + 2 H2O (R00036, EC 4.2.1.24). Catalysed by porphobilinogen synthase: VPUCM_0099.
(5) Porphobilinogen <=> Hydroxymethylbilane. 4 Porphobilinogen + H2O <=> Hydroxymethylbilane + 4 Ammonia (R00084, EC 2.5.1.61). Catalysed by hydroxymethylbilane synthase: VPUCM_3072.
(6) Hydroxymethylbilane <=> Uroporphyrinogen III. Hydroxymethylbilane <=> Uroporphyrinogen III + H2O (R03165, EC 4.2.1.75). Catalysed by uroporphyrinogen-III synthase: VPUCM_3073.
(7) Uroporphyrinogen III <=> Coproporphyrinogen III. Uroporphyrinogen III <=> Coproporphyrinogen III + 4 CO2 (R03197, EC 4.1.1.37). Catalysed by uroporphyrinogen decarboxylase: VPUCM_3001.
(8) Coproporphyrinogen III <=> Protoporphyrinogen IX. Coproporphyrinogen III + Oxygen <=> Protoporphyrinogen IX + 2 CO2 + 2 H2O (R03220, EC 1.3.3.3). Catalysed by coproporphyrinogen III oxidase: VPUCM_3114. Alternatively: Coproporphyrinogen III + 2 S-Adenosyl-L-methionine <=> Protoporphyrinogen IX + 2 CO2 + 2 L-Methionine + 2 5'-Deoxyadenosine (R06895, EC 1.3.98.3). Catalysed by oxygen-independent coproporphyrinogen III oxidase: VPUCM_0109.
(9) Protoporphyrinogen IX <=> Protoporphyrin. Protoporphyrinogen IX + 3 Quinone <=> Protoporphyrin + 3 Hydroquinone (R09489, EC 1.3.5.3). Catalysed by menaquinone-dependent protoporphyrinogen oxidase: VPUCM_0032.
(10) Protoporphyrin <=> Heme. Protoporphyrin + Fe2+ <=> Heme + 2 H+ (R00310, EC 4.98.1.1). Catalysed by protoporphyrin/coproporphyrin ferrochelatase: VPUCM_2400.

Valine/isoleucine biosynthesis, pyruvate => valine / 2-oxobutanoate => isoleucine (module M00019, complete in this genome):
(1) Pyruvate <=> (S)-2-Acetolactate. (S)-2-Acetolactate + CO2 <=> 2 Pyruvate (R00226, EC 2.2.1.6). Catalysed by acetolactate synthase I/II/III large subunit: VPUCM_0373, VPUCM_3140; acetolactate synthase I/III small subunit: VPUCM_0374; acetolactate synthase II small subunit: VPUCM_3141.
(2) (S)-2-Acetolactate <=> 3-Hydroxy-3-methyl-2-oxobutanoic acid (R05071, EC 1.1.1.86). Catalysed by ketol-acid reductoisomerase: VPUCM_0036.
(3) 3-Hydroxy-3-methyl-2-oxobutanoic acid <=> (R)-2,3-Dihydroxy-3-methylbutanoate. (R)-2,3-Dihydroxy-3-methylbutanoate + NADP+ <=> 3-Hydroxy-3-methyl-2-oxobutanoic acid + NADPH + H+ (R04440, EC 1.1.1.86). Catalysed by ketol-acid reductoisomerase: VPUCM_0036.
- Alternative to steps 2-3: (S)-2-Acetolactate => (R)-2,3-Dihydroxy-3-methylbutanoate. (R)-2,3-Dihydroxy-3-methylbutanoate + NADP+ <=> (S)-2-Acetolactate + NADPH + H+ (R04439, EC 1.1.1.86). Catalysed by ketol-acid reductoisomerase: VPUCM_0036.
(4) (R)-2,3-Dihydroxy-3-methylbutanoate <=> 3-Methyl-2-oxobutanoic acid. (R)-2,3-Dihydroxy-3-methylbutanoate <=> 3-Methyl-2-oxobutanoic acid + H2O (R04441, EC 4.2.1.9). Catalysed by dihydroxy-acid dehydratase: VPUCM_3143.
(5) 3-Methyl-2-oxobutanoic acid <=> L-Valine. L-Valine + 2-Oxoglutarate <=> 3-Methyl-2-oxobutanoic acid + L-Glutamate (R01214, EC 2.6.1.42). Catalysed by branched-chain amino acid aminotransferase: VPUCM_3142.
(6) New starting compound: 2-Oxobutanoate <=> (S)-2-Aceto-2-hydroxybutanoate. Pyruvate + 2-Oxobutanoate <=> (S)-2-Aceto-2-hydroxybutanoate + CO2 (R08648, EC 2.2.1.6). Catalysed by acetolactate synthase I/II/III large subunit: VPUCM_0373, VPUCM_3140; acetolactate synthase I/III small subunit: VPUCM_0374; acetolactate synthase II small subunit: VPUCM_3141.
(7) (S)-2-Aceto-2-hydroxybutanoate <=> (R)-3-Hydroxy-3-methyl-2-oxopentanoate (R05069, EC 1.1.1.86). Catalysed by ketol-acid reductoisomerase: VPUCM_0036.
(8) (R)-3-Hydroxy-3-methyl-2-oxopentanoate <=> (R)-2,3-Dihydroxy-3-methylpentanoate. (R)-2,3-Dihydroxy-3-methylpentanoate + NADP+ <=> (R)-3-Hydroxy-3-methyl-2-oxopentanoate + NADPH + H+ (R05068, EC 1.1.1.86). Catalysed by ketol-acid reductoisomerase: VPUCM_0036.
(9) (R)-2,3-Dihydroxy-3-methylpentanoate <=> (S)-3-Methyl-2-oxopentanoic acid. (R)-2,3-Dihydroxy-3-methylpentanoate <=> (S)-3-Methyl-2-oxopentanoic acid + H2O (R05070, EC 4.2.1.9). Catalysed by dihydroxy-acid dehydratase: VPUCM_3143.
(10) (S)-3-Methyl-2-oxopentanoic acid <=> L-Isoleucine. L-Isoleucine + 2-Oxoglutarate <=> (S)-3-Methyl-2-oxopentanoic acid + L-Glutamate (R02199, EC 2.6.1.42). Catalysed by branched-chain amino acid aminotransferase: VPUCM_3142.

Histidine biosynthesis, PRPP => histidine (module M00026, complete in this genome):
(1) 5-Phospho-alpha-D-ribose 1-diphosphate <=> 1-(5-Phospho-D-ribosyl)-ATP. 1-(5-Phospho-D-ribosyl)-ATP + Diphosphate <=> ATP + 5-Phospho-alpha-D-ribose 1-diphosphate (R01071, EC 2.4.2.17). Catalysed by ATP phosphoribosyltransferase: VPUCM_1215.
(2) 1-(5-Phospho-D-ribosyl)-ATP <=> Phosphoribosyl-AMP. 1-(5-Phospho-D-ribosyl)-ATP + H2O <=> Phosphoribosyl-AMP + Diphosphate (R04035, EC 3.6.1.31). Catalysed by phosphoribosyl-AMP cyclohydrolase / phosphoribosyl-ATP pyrophosphohydrolase: VPUCM_1222.
(3) Phosphoribosyl-AMP <=> 5-(5-Phospho-D-ribosylaminoformimino)-1-(5-phosphoribosyl)-imidazole-4-carboxamide. Phosphoribosyl-AMP + H2O <=> 5-(5-Phospho-D-ribosylaminoformimino)-1-(5-phosphoribosyl)-imidazole-4-carboxamide (R04037, EC 3.5.4.19). Catalysed by phosphoribosyl-AMP cyclohydrolase / phosphoribosyl-ATP pyrophosphohydrolase: VPUCM_1222.
(4) 5-(5-Phospho-D-ribosylaminoformimino)-1-(5-phosphoribosyl)-imidazole-4-carboxamide <=> N-(5'-Phospho-D-1'-ribulosylformimino)-5-amino-1-(5''-phospho-D-ribosyl)-4-imidazolecarboxamide (R04640, EC 5.3.1.16). Catalysed by phosphoribosylformimino-5-aminoimidazole carboxamide ribotide isomerase: VPUCM_1220.
(5) N-(5'-Phospho-D-1'-ribulosylformimino)-5-amino-1-(5''-phospho-D-ribosyl)-4-imidazolecarboxamide <=> D-erythro-1-(Imidazol-4-yl)glycerol 3-phosphate. N-(5'-Phospho-D-1'-ribulosylformimino)-5-amino-1-(5''-phospho-D-ribosyl)-4-imidazolecarboxamide + L-Glutamine <=> D-erythro-1-(Imidazol-4-yl)glycerol 3-phosphate + 1-(5'-Phosphoribosyl)-5-amino-4-imidazolecarboxamide + L-Glutamate (R04558, EC 4.3.2.10). Catalysed by imidazole glycerol-phosphate synthase subunit HisF: VPUCM_1221; imidazole glycerol-phosphate synthase subunit HisH: VPUCM_1219.
(6) D-erythro-1-(Imidazol-4-yl)glycerol 3-phosphate <=> 3-(Imidazol-4-yl)-2-oxopropyl phosphate. D-erythro-1-(Imidazol-4-yl)glycerol 3-phosphate <=> 3-(Imidazol-4-yl)-2-oxopropyl phosphate + H2O (R03457, EC 4.2.1.19). Catalysed by imidazoleglycerol-phosphate dehydratase / histidinol-phosphatase: VPUCM_1218.
(7) 3-(Imidazol-4-yl)-2-oxopropyl phosphate <=> L-Histidinol phosphate. L-Histidinol phosphate + 2-Oxoglutarate <=> 3-(Imidazol-4-yl)-2-oxopropyl phosphate + L-Glutamate (R03243, EC 2.6.1.9). Catalysed by histidinol-phosphate aminotransferase: VPUCM_1217.
(8) L-Histidinol phosphate <=> L-Histidinol. L-Histidinol phosphate + H2O <=> L-Histidinol + Orthophosphate (R03013, EC 3.1.3.15). Catalysed by imidazoleglycerol-phosphate dehydratase / histidinol-phosphatase: VPUCM_1218.
(9) L-Histidinol <=> L-Histidinal. L-Histidinol + NAD+ <=> L-Histidinal + NADH + H+ (R03012, EC 1.1.1.23). Catalysed by histidinol dehydrogenase: VPUCM_1216.
(10) L-Histidinal <=> L-Histidine. L-Histidinal + H2O + NAD+ <=> L-Histidine + NADH + H+ (R01163, EC 1.1.1.23). Catalysed by histidinol dehydrogenase: VPUCM_1216.

Riboflavin biosynthesis, plants and bacteria, GTP => riboflavin/FMN/FAD (module M00125, complete in this genome):
(1) GTP <=> 2,5-Diamino-6-(5-phospho-D-ribosylamino)pyrimidin-4(3H)-one. GTP + 4 H2O <=> Formate + 2,5-Diamino-6-(5-phospho-D-ribosylamino)pyrimidin-4(3H)-one + 2 Orthophosphate (R00425, EC 3.5.4.25). Catalysed by GTP cyclohydrolase II: VPUCM_1297, VPUCM_20006; 3,4-dihydroxy 2-butanone 4-phosphate synthase / GTP cyclohydrolase II: VPUCM_2541.
(2) 2,5-Diamino-6-(5-phospho-D-ribosylamino)pyrimidin-4(3H)-one <=> 5-Amino-6-(5'-phosphoribosylamino)uracil. 2,5-Diamino-6-(5-phospho-D-ribosylamino)pyrimidin-4(3H)-one + H2O <=> 5-Amino-6-(5'-phosphoribosylamino)uracil + Ammonia (R03459, EC 3.5.4.26). Catalysed by diaminohydroxyphosphoribosylaminopyrimidine deaminase / 5-amino-6-(5-phosphoribosylamino)uracil reductase: VPUCM_2543.
(3) 5-Amino-6-(5'-phosphoribosylamino)uracil <=> 5-Amino-6-(5'-phospho-D-ribitylamino)uracil. 5-Amino-6-(5'-phospho-D-ribitylamino)uracil + NADP+ <=> 5-Amino-6-(5'-phosphoribosylamino)uracil + NADPH + H+ (R03458, EC 1.1.1.193). Catalysed by diaminohydroxyphosphoribosylaminopyrimidine deaminase / 5-amino-6-(5-phosphoribosylamino)uracil reductase: VPUCM_2543.
(4) 5-Amino-6-(5'-phospho-D-ribitylamino)uracil <=> 5-Amino-6-(1-D-ribitylamino)uracil. 5-Amino-6-(5'-phospho-D-ribitylamino)uracil + H2O <=> 5-Amino-6-(1-D-ribitylamino)uracil + Orthophosphate (R07280, EC 3.1.3.104). Catalysed by FMN hydrolase / 5-amino-6-(5-phospho-D-ribitylamino)uracil phosphatase: VPUCM_3064.
(5) New starting compound: D-Ribulose 5-phosphate <=> L-3,4-Dihydroxybutan-2-one 4-phosphate. D-Ribulose 5-phosphate <=> L-3,4-Dihydroxybutan-2-one 4-phosphate + Formate (R07281, EC 4.1.99.12). Catalysed by 3,4-dihydroxy 2-butanone 4-phosphate synthase: VPUCM_20428; 3,4-dihydroxy 2-butanone 4-phosphate synthase / GTP cyclohydrolase II: VPUCM_2541.
(6) 5-Amino-6-(1-D-ribitylamino)uracil + L-3,4-Dihydroxybutan-2-one 4-phosphate <=> 6,7-Dimethyl-8-(D-ribityl)lumazine. 5-Amino-6-(1-D-ribitylamino)uracil + L-3,4-Dihydroxybutan-2-one 4-phosphate <=> 6,7-Dimethyl-8-(D-ribityl)lumazine + 2 H2O + Orthophosphate (R04457, EC 2.5.1.78). Catalysed by 6,7-dimethyl-8-ribityllumazine synthase: VPUCM_2540.
(7) 6,7-Dimethyl-8-(D-ribityl)lumazine <=> Riboflavin. 2 6,7-Dimethyl-8-(D-ribityl)lumazine <=> Riboflavin + 5-Amino-6-(1-D-ribitylamino)uracil (R00066, EC 2.5.1.9). Catalysed by riboflavin synthase: VPUCM_1523, VPUCM_2542.
(8) Riboflavin <=> FMN. ATP + Riboflavin <=> ADP + FMN (R00549, EC 2.7.1.26). Catalysed by riboflavin kinase / FMN adenylyltransferase: VPUCM_0521.
(9) FMN <=> FAD. ATP + FMN <=> Diphosphate + FAD (R00161, EC 2.7.7.2). Catalysed by riboflavin kinase / FMN adenylyltransferase: VPUCM_0521.

Menaquinone biosynthesis, chorismate (+ polyprenyl-PP) => menaquinol (module M00116, complete in this genome):
(1) Chorismate <=> Isochorismate (R01717, EC 5.4.4.2). Catalysed by menaquinone-specific isochorismate synthase: VPUCM_1029.
(2) Isochorismate <=> 2-Succinyl-5-enolpyruvyl-6-hydroxy-3-cyclohexene-1-carboxylate. Isochorismate + 2-Oxoglutarate <=> 2-Succinyl-5-enolpyruvyl-6-hydroxy-3-cyclohexene-1-carboxylate + CO2 (R08165, EC 2.2.1.9). Catalysed by 2-succinyl-5-enolpyruvyl-6-hydroxy-3-cyclohexene-1-carboxylate synthase: VPUCM_1030.
(3) 2-Succinyl-5-enolpyruvyl-6-hydroxy-3-cyclohexene-1-carboxylate <=> (1R,6R)-6-Hydroxy-2-succinylcyclohexa-2,4-diene-1-carboxylate. 2-Succinyl-5-enolpyruvyl-6-hydroxy-3-cyclohexene-1-carboxylate <=> (1R,6R)-6-Hydroxy-2-succinylcyclohexa-2,4-diene-1-carboxylate + Pyruvate (R08166, EC 4.2.99.20). Catalysed by 2-succinyl-6-hydroxy-2,4-cyclohexadiene-1-carboxylate synthase: VPUCM_1031.
(4) (1R,6R)-6-Hydroxy-2-succinylcyclohexa-2,4-diene-1-carboxylate <=> 2-Succinylbenzoate. 2-Succinylbenzoate + H2O <=> (1R,6R)-6-Hydroxy-2-succinylcyclohexa-2,4-diene-1-carboxylate (R04031, EC 4.2.1.113). Catalysed by o-succinylbenzoate synthase: VPUCM_1033.
(5) 2-Succinylbenzoate <=> 2-Succinylbenzoyl-CoA. ATP + 2-Succinylbenzoate + CoA <=> AMP + Diphosphate + 2-Succinylbenzoyl-CoA (R04030, EC 6.2.1.26). Catalysed by o-succinylbenzoate---CoA ligase: VPUCM_1034.
(6) 2-Succinylbenzoyl-CoA <=> 1,4-Dihydroxy-2-naphthoyl-CoA. 2-Succinylbenzoyl-CoA <=> 1,4-Dihydroxy-2-naphthoyl-CoA + H2O (R07263, EC 4.1.3.36). Catalysed by naphthoate synthase: VPUCM_1032.
(7) 1,4-Dihydroxy-2-naphthoyl-CoA <=> 1,4-Dihydroxy-2-naphthoate. 1,4-Dihydroxy-2-naphthoyl-CoA + H2O <=> 1,4-Dihydroxy-2-naphthoate + CoA (R07262, EC 3.1.2.28). Catalysed by 1,4-dihydroxy-2-naphthoyl-CoA hydrolase: VPUCM_20765.
(8) 1,4-Dihydroxy-2-naphthoate + all-trans-Polyprenyl diphosphate <=> Demethylmenaquinol. all-trans-Polyprenyl diphosphate + 1,4-Dihydroxy-2-naphthoate <=> Demethylmenaquinol + Diphosphate + CO2 (R10757, EC 2.5.1.74). Catalysed by 1,4-dihydroxy-2-naphthoate polyprenyltransferase: VPUCM_0274.
(9) Demethylmenaquinol <=> Menaquinol. Demethylmenaquinol + S-Adenosyl-L-methionine <=> Menaquinol + S-Adenosyl-L-homocysteine (R09736, EC 2.1.1.163). Catalysed by demethylmenaquinone methyltransferase / 2-methoxy-6-polyprenyl-1,4-benzoquinol methylase: VPUCM_0091.

Ubiquinone biosynthesis, prokaryotes, chorismate (+ polyprenyl-PP) => ubiquinol (module M00117, complete in this genome):
(1) Chorismate <=> 4-Hydroxybenzoate. 4-Hydroxybenzoate + Pyruvate <=> Chorismate (R01302, EC 4.1.3.40). Catalysed by chorismate lyase: VPUCM_3034.
(2) 4-Hydroxybenzoate + all-trans-Polyprenyl diphosphate <=> 4-Hydroxy-3-polyprenylbenzoate. all-trans-Polyprenyl diphosphate + 4-Hydroxybenzoate <=> 4-Hydroxy-3-polyprenylbenzoate + Diphosphate (R05000, EC 2.5.1.39). Catalysed by 4-hydroxybenzoate polyprenyltransferase: VPUCM_3033.
(3) 4-Hydroxy-3-polyprenylbenzoate <=> 2-Polyprenylphenol. 2-Polyprenylphenol + CO2 <=> 4-Hydroxy-3-polyprenylbenzoate (R04985, EC 4.1.1.98). Catalysed by 4-hydroxy-3-polyprenylbenzoate decarboxylase: VPUCM_3079; flavin prenyltransferase: VPUCM_0338.
(4) 2-Polyprenylphenol <=> 2-Polyprenyl-6-hydroxyphenol. 2-Polyprenylphenol + NADPH + H+ + Oxygen <=> 2-Polyprenyl-6-hydroxyphenol + NADP+ + H2O (R08768, EC 1.14.13.240). Catalysed by 2-polyprenylphenol 6-hydroxylase: VPUCM_2669.
(5) 2-Polyprenyl-6-hydroxyphenol <=> 2-Polyprenyl-6-methoxyphenol. 2-Polyprenyl-6-hydroxyphenol + S-Adenosyl-L-methionine <=> 2-Polyprenyl-6-methoxyphenol + S-Adenosyl-L-homocysteine (R08769, EC 2.1.1.222). Catalysed by 2-polyprenyl-6-hydroxyphenyl methylase / 3-demethylubiquinone-9 3-methyltransferase: VPUCM_1285.
(6) 2-Polyprenyl-6-methoxyphenol <=> 2-Methoxy-6-all-trans-polyprenyl-1,4-benzoquinol. 2-Polyprenyl-6-methoxyphenol + Oxygen <=> 2-Methoxy-6-all-trans-polyprenyl-1,4-benzoquinol + H2O (R12658, EC 1.14.13.-). Catalysed by 2-octaprenyl-6-methoxyphenol hydroxylase: VPUCM_2670.
(7) 2-Methoxy-6-all-trans-polyprenyl-1,4-benzoquinol <=> 5-Methoxy-2-methyl-3-(all-trans-polyprenyl)benzene-1,4-diol. S-Adenosyl-L-methionine + 2-Methoxy-6-all-trans-polyprenyl-1,4-benzoquinol <=> S-Adenosyl-L-homocysteine + 5-Methoxy-2-methyl-3-(all-trans-polyprenyl)benzene-1,4-diol (R09737, EC 2.1.1.201). Catalysed by demethylmenaquinone methyltransferase / 2-methoxy-6-polyprenyl-1,4-benzoquinol methylase: VPUCM_0091.
(8) 5-Methoxy-2-methyl-3-(all-trans-polyprenyl)benzene-1,4-diol <=> 3-Demethylubiquinol. 5-Methoxy-2-methyl-3-(all-trans-polyprenyl)benzene-1,4-diol + Reduced acceptor + Oxygen <=> 3-Demethylubiquinol + Acceptor + H2O (R12067, EC 1.14.99.60). Catalysed by 3-demethoxyubiquinol 3-hydroxylase: VPUCM_2488.
(9) 3-Demethylubiquinol <=> Ubiquinol. S-Adenosyl-L-methionine + 3-Demethylubiquinol <=> S-Adenosyl-L-homocysteine + Ubiquinol (R12657, EC 2.1.1.64). Catalysed by 2-polyprenyl-6-hydroxyphenyl methylase / 3-demethylubiquinone-9 3-methyltransferase: VPUCM_1285.

C5 isoprenoid biosynthesis, non-mevalonate pathway (module M00096, complete in this genome):
(1) D-Glyceraldehyde 3-phosphate + Pyruvate <=> 1-Deoxy-D-xylulose 5-phosphate. Pyruvate + D-Glyceraldehyde 3-phosphate <=> 1-Deoxy-D-xylulose 5-phosphate + CO2 (R05636, EC 2.2.1.7). Catalysed by 1-deoxy-D-xylulose-5-phosphate synthase: VPUCM_2536.
(2) 1-Deoxy-D-xylulose 5-phosphate <=> 2-C-Methyl-D-erythritol 4-phosphate. 2-C-Methyl-D-erythritol 4-phosphate + NADP+ <=> 1-Deoxy-D-xylulose 5-phosphate + NADPH + H+ (R05688, EC 1.1.1.267). Catalysed by 1-deoxy-D-xylulose-5-phosphate reductoisomerase: VPUCM_0925.
(3) 2-C-Methyl-D-erythritol 4-phosphate <=> 4-(Cytidine 5'-diphospho)-2-C-methyl-D-erythritol. 2-C-Methyl-D-erythritol 4-phosphate + CTP <=> 4-(Cytidine 5'-diphospho)-2-C-methyl-D-erythritol + Diphosphate (R05633, EC 2.7.7.60). Catalysed by 2-C-methyl-D-erythritol 4-phosphate cytidylyltransferase: VPUCM_2646.
(4) 4-(Cytidine 5'-diphospho)-2-C-methyl-D-erythritol <=> 2-Phospho-4-(cytidine 5'-diphospho)-2-C-methyl-D-erythritol. 4-(Cytidine 5'-diphospho)-2-C-methyl-D-erythritol + ATP <=> 2-Phospho-4-(cytidine 5'-diphospho)-2-C-methyl-D-erythritol + ADP (R05634, EC 2.7.1.148). Catalysed by 4-diphosphocytidyl-2-C-methyl-D-erythritol kinase: VPUCM_2483.
(5) 2-Phospho-4-(cytidine 5'-diphospho)-2-C-methyl-D-erythritol <=> 2-C-Methyl-D-erythritol 2,4-cyclodiphosphate. 2-Phospho-4-(cytidine 5'-diphospho)-2-C-methyl-D-erythritol <=> 2-C-Methyl-D-erythritol 2,4-cyclodiphosphate + CMP (R05637, EC 4.6.1.12). Catalysed by 2-C-methyl-D-erythritol 2,4-cyclodiphosphate synthase: VPUCM_2645.
(6) 2-C-Methyl-D-erythritol 2,4-cyclodiphosphate <=> 1-Hydroxy-2-methyl-2-butenyl 4-diphosphate. 2-C-Methyl-D-erythritol 2,4-cyclodiphosphate + 2 Reduced ferredoxin <=> 1-Hydroxy-2-methyl-2-butenyl 4-diphosphate + H2O + 2 Oxidized ferredoxin (R08689, EC 1.17.7.1). Catalysed by (E)-4-hydroxy-3-methylbut-2-enyl-diphosphate synthase: VPUCM_0592. Alternatively: 1-Hydroxy-2-methyl-2-butenyl 4-diphosphate + H2O + Oxidized flavodoxin <=> 2-C-Methyl-D-erythritol 2,4-cyclodiphosphate + Reduced flavodoxin (R10859, EC 1.17.7.3). Catalysed by (E)-4-hydroxy-3-methylbut-2-enyl-diphosphate synthase: VPUCM_0592.
(7) 1-Hydroxy-2-methyl-2-butenyl 4-diphosphate <=> Isopentenyl diphosphate. 1-Hydroxy-2-methyl-2-butenyl 4-diphosphate + 2 Reduced ferredoxin + 2 H+ <=> Isopentenyl diphosphate + 2 Oxidized ferredoxin + H2O (R05884, EC 1.17.7.4). Catalysed by 4-hydroxy-3-methylbut-2-en-1-yl diphosphate reductase: VPUCM_0525.
(8) Isopentenyl diphosphate <=> Dimethylallyl diphosphate (R01123, EC 5.3.3.2). Catalysed by isopentenyl-diphosphate Delta-isomerase: VPUCM_20269.

Ubiquinone biosynthesis, O2-independent, prokaryotes, chorismate (+ polyprenyl-PP) => ubiquinol (module M00989, complete in this genome):
(1) Chorismate <=> 4-Hydroxybenzoate. Reaction R01302 (VPUCM_3034), as in step 1 of module M00117.
(2) 4-Hydroxybenzoate + all-trans-Polyprenyl diphosphate <=> 4-Hydroxy-3-polyprenylbenzoate. Reaction R05000 (VPUCM_3033), as in step 2 of module M00117.
(3) 4-Hydroxy-3-polyprenylbenzoate <=> 2-Polyprenylphenol. Reaction R04985 (VPUCM_3079, VPUCM_0338), as in step 3 of module M00117.
(4) 2-Polyprenylphenol <=> 2-Polyprenyl-6-hydroxyphenol. 2-Polyprenylphenol + Prephenate + Acceptor <=> 2-Polyprenyl-6-hydroxyphenol + Phenylpyruvate + CO2 + Reduced acceptor (R13439, EC 1.97.1.15). Catalysed by 2-(all-trans-polyprenyl)phenol 6-hydroxylase (prephenate) UbiU: VPUCM_0689; 2-(all-trans-polyprenyl)phenol 6-hydroxylase (prephenate) UbiV: VPUCM_0688.
(5) 2-Polyprenyl-6-hydroxyphenol <=> 2-Polyprenyl-6-methoxyphenol. Reaction R08769 (VPUCM_1285), as in step 5 of module M00117.
(6) 2-Polyprenyl-6-methoxyphenol <=> 2-Methoxy-6-all-trans-polyprenyl-1,4-benzoquinol. 2-Polyprenyl-6-methoxyphenol + Prephenate + Acceptor <=> 2-Methoxy-6-all-trans-polyprenyl-1,4-benzoquinol + Phenylpyruvate + CO2 + Reduced acceptor (R13440, EC 1.97.1.15). Catalysed by 2-(all-trans-polyprenyl)phenol 6-hydroxylase (prephenate) UbiU: VPUCM_0689; 2-(all-trans-polyprenyl)phenol 6-hydroxylase (prephenate) UbiV: VPUCM_0688.
(7) 2-Methoxy-6-all-trans-polyprenyl-1,4-benzoquinol <=> 5-Methoxy-2-methyl-3-(all-trans-polyprenyl)benzene-1,4-diol. Reaction R09737 (VPUCM_0091), as in step 7 of module M00117.
(8) 5-Methoxy-2-methyl-3-(all-trans-polyprenyl)benzene-1,4-diol <=> 3-Demethylubiquinol. 5-Methoxy-2-methyl-3-(all-trans-polyprenyl)benzene-1,4-diol + Prephenate + Acceptor <=> 3-Demethylubiquinol + Phenylpyruvate + CO2 + Reduced acceptor (R13441, EC 1.97.1.15). Catalysed by 2-(all-trans-polyprenyl)phenol 6-hydroxylase (prephenate) UbiU: VPUCM_0689; 2-(all-trans-polyprenyl)phenol 6-hydroxylase (prephenate) UbiV: VPUCM_0688.
(9) 3-Demethylubiquinol <=> Ubiquinol. Reaction R12657 (VPUCM_1285), as in step 9 of module M00117.

Shikimate pathway, phosphoenolpyruvate + erythrose-4P => chorismate (module M00022, complete in this genome):
(1) Phosphoenolpyruvate + D-Erythrose 4-phosphate <=> 2-Dehydro-3-deoxy-D-arabino-heptonate 7-phosphate. Phosphoenolpyruvate + D-Erythrose 4-phosphate + H2O <=> 2-Dehydro-3-deoxy-D-arabino-heptonate 7-phosphate + Orthophosphate (R01826, EC 2.5.1.54). Catalysed by 3-deoxy-7-phosphoheptulonate synthase: VPUCM_0534, VPUCM_1693, VPUCM_20493.
(2) 2-Dehydro-3-deoxy-D-arabino-heptonate 7-phosphate <=> 3-Dehydroquinate. 2-Dehydro-3-deoxy-D-arabino-heptonate 7-phosphate <=> 3-Dehydroquinate + Orthophosphate (R03083, EC 4.2.3.4). Catalysed by 3-dehydroquinate synthase: VPUCM_2847.
(3) 3-Dehydroquinate <=> 3-Dehydroshikimate. 3-Dehydroquinate <=> 3-Dehydroshikimate + H2O (R03084, EC 4.2.1.10). Catalysed by 3-dehydroquinate dehydratase II: VPUCM_2977.
(4) 3-Dehydroshikimate <=> Shikimate. Shikimate + NADP+ <=> 3-Dehydroshikimate + NADPH + H+ (R02413, EC 1.1.1.25). Catalysed by shikimate dehydrogenase: VPUCM_3113.
(5) Shikimate <=> Shikimate 3-phosphate. ATP + Shikimate <=> ADP + Shikimate 3-phosphate (R02412, EC 2.7.1.71). Catalysed by shikimate kinase: VPUCM_2848.
(6) Shikimate 3-phosphate <=> 5-O-(1-Carboxyvinyl)-3-phosphoshikimate. Phosphoenolpyruvate + Shikimate 3-phosphate <=> Orthophosphate + 5-O-(1-Carboxyvinyl)-3-phosphoshikimate (R03460, EC 2.5.1.19). Catalysed by 3-phosphoshikimate 1-carboxyvinyltransferase: VPUCM_2188.
(7) 5-O-(1-Carboxyvinyl)-3-phosphoshikimate <=> Chorismate. 5-O-(1-Carboxyvinyl)-3-phosphoshikimate <=> Chorismate + Orthophosphate (R01714, EC 4.2.3.5). Catalysed by chorismate synthase: VPUCM_2290.

Tryptophan biosynthesis, chorismate => tryptophan (module M00023, complete in this genome):
(1) Chorismate <=> Anthranilate. Chorismate + Ammonia <=> Anthranilate + Pyruvate + H2O (R00985, EC 4.1.3.27). Catalysed by anthranilate synthase component I: VPUCM_1262; anthranilate synthase component II: VPUCM_1261. Alternatively: Chorismate + L-Glutamine <=> Anthranilate + Pyruvate + L-Glutamate (R00986, EC 4.1.3.27). Catalysed by anthranilate synthase component I: VPUCM_1262; anthranilate synthase component II: VPUCM_1261.
(2) Anthranilate <=> N-(5-Phospho-D-ribosyl)anthranilate. N-(5-Phospho-D-ribosyl)anthranilate + Diphosphate <=> Anthranilate + 5-Phospho-alpha-D-ribose 1-diphosphate (R01073, EC 2.4.2.18). Catalysed by anthranilate phosphoribosyltransferase: VPUCM_1260.
(3) N-(5-Phospho-D-ribosyl)anthranilate <=> 1-(2-Carboxyphenylamino)-1-deoxy-D-ribulose 5-phosphate (R03509, EC 5.3.1.24). Catalysed by indole-3-glycerol phosphate synthase / phosphoribosylanthranilate isomerase: VPUCM_1259.
(4) 1-(2-Carboxyphenylamino)-1-deoxy-D-ribulose 5-phosphate <=> Indoleglycerol phosphate. 1-(2-Carboxyphenylamino)-1-deoxy-D-ribulose 5-phosphate <=> Indoleglycerol phosphate + CO2 + H2O (R03508, EC 4.1.1.48). Catalysed by indole-3-glycerol phosphate synthase / phosphoribosylanthranilate isomerase: VPUCM_1259.
(5) Indoleglycerol phosphate <=> L-Tryptophan. L-Serine + Indoleglycerol phosphate <=> L-Tryptophan + D-Glyceraldehyde 3-phosphate + H2O (R02722, EC 4.2.1.20). Catalysed by tryptophan synthase alpha chain: VPUCM_1257; tryptophan synthase beta chain: VPUCM_1258, VPUCM_21058.

Glyoxylate cycle (module M00012, complete in this genome):
(1) Acetyl-CoA + Oxaloacetate <=> Citrate. Citrate + CoA <=> Acetyl-CoA + H2O + Oxaloacetate (R00351, EC 2.3.3.1, 2.3.3.5). Catalysed by citrate synthase: VPUCM_2382; 2-methylcitrate synthase: VPUCM_1727.
(2) Citrate <=> cis-Aconitate. Citrate <=> cis-Aconitate + H2O (R01325, EC 4.2.1.3). Catalysed by aconitate hydratase 2 / 2-methylisocitrate dehydratase: VPUCM_2585.
(3) cis-Aconitate <=> Isocitrate. Isocitrate <=> cis-Aconitate + H2O (R01900, EC 4.2.1.3). Catalysed by aconitate hydratase 2 / 2-methylisocitrate dehydratase: VPUCM_2585.
(4) Isocitrate <=> Glyoxylate. Isocitrate <=> Succinate + Glyoxylate (R00479, EC 4.1.3.1). Catalysed by isocitrate/methylisocitrate lyase: VPUCM_0570.
(5) Acetyl-CoA + Glyoxylate <=> (S)-Malate. (S)-Malate + CoA <=> Acetyl-CoA + H2O + Glyoxylate (R00472, EC 2.3.3.9). Catalysed by malate synthase: VPUCM_0569, VPUCM_20194.
(6) (S)-Malate <=> Oxaloacetate. (S)-Malate + NAD+ <=> Oxaloacetate + NADH + H+ (R00342, EC 1.1.1.37). Catalysed by malate dehydrogenase: VPUCM_0347.

Threonine biosynthesis, aspartate => homoserine => threonine (module M00018, complete in this genome):
(1) L-Aspartate <=> 4-Phospho-L-aspartate. ATP + L-Aspartate <=> ADP + 4-Phospho-L-aspartate (R00480, EC 2.7.2.4). Catalysed by aspartate kinase: VPUCM_1800, VPUCM_2634, VPUCM_2820; bifunctional aspartokinase / homoserine dehydrogenase 1: VPUCM_0485; bifunctional aspartokinase / homoserine dehydrogenase 2: VPUCM_2866.
(2) 4-Phospho-L-aspartate <=> L-Aspartate 4-semialdehyde. L-Aspartate 4-semialdehyde + Orthophosphate + NADP+ <=> 4-Phospho-L-aspartate + NADPH + H+ (R02291, EC 1.2.1.11). Catalysed by aspartate-semialdehyde dehydrogenase: VPUCM_2227, VPUCM_2281.
(3) L-Aspartate 4-semialdehyde <=> L-Homoserine. L-Homoserine + NAD+ <=> L-Aspartate 4-semialdehyde + NADH + H+ (R01773, EC 1.1.1.3). Catalysed by bifunctional aspartokinase / homoserine dehydrogenase 1: VPUCM_0485; bifunctional aspartokinase / homoserine dehydrogenase 2: VPUCM_2866. Alternatively: L-Homoserine + NADP+ <=> L-Aspartate 4-semialdehyde + NADPH + H+ (R01775, EC 1.1.1.3). Catalysed by bifunctional aspartokinase / homoserine dehydrogenase 1: VPUCM_0485; bifunctional aspartokinase / homoserine dehydrogenase 2: VPUCM_2866.
(4) L-Homoserine <=> O-Phospho-L-homoserine. ATP + L-Homoserine <=> ADP + O-Phospho-L-homoserine (R01771, EC 2.7.1.39). Catalysed by homoserine kinase: VPUCM_0486.
(5) O-Phospho-L-homoserine <=> L-Threonine. O-Phospho-L-homoserine + H2O <=> L-Threonine + Orthophosphate (R01466, EC 4.2.3.1). Catalysed by threonine synthase: VPUCM_0487.

Leucine biosynthesis, 2-oxoisovalerate => 2-oxoisocaproate (module M00432, complete in this genome):
(1) 3-Methyl-2-oxobutanoic acid + Acetyl-CoA <=> alpha-Isopropylmalate. alpha-Isopropylmalate + CoA <=> Acetyl-CoA + 3-Methyl-2-oxobutanoic acid + H2O (R01213, EC 2.3.3.13). Catalysed by 2-isopropylmalate synthase: VPUCM_0367, VPUCM_21195.
(2) alpha-Isopropylmalate <=> (2R,3S)-3-Isopropylmalate. alpha-Isopropylmalate <=> 2-Isopropylmaleate + H2O (R03968, EC 4.2.1.33). Catalysed by 3-isopropylmalate/(R)-2-methylmalate dehydratase large subunit: VPUCM_0365; 3-isopropylmalate/(R)-2-methylmalate dehydratase small subunit: VPUCM_0364. Then: (2R,3S)-3-Isopropylmalate <=> 2-Isopropylmaleate + H2O (R04001, EC 4.2.1.33). Catalysed by 3-isopropylmalate/(R)-2-methylmalate dehydratase large subunit: VPUCM_0365; 3-isopropylmalate/(R)-2-methylmalate dehydratase small subunit: VPUCM_0364.
(3) (2R,3S)-3-Isopropylmalate => 4-Methyl-2-oxopentanoate. (2R,3S)-3-Isopropylmalate + NAD+ <=> (2S)-2-Isopropyl-3-oxosuccinate + NADH + H+ (R04426, EC 1.1.1.85). Catalysed by 3-isopropylmalate dehydrogenase: VPUCM_0366. Then: 4-Methyl-2-oxopentanoate + CO2 <=> (2S)-2-Isopropyl-3-oxosuccinate (R01652). Non-enzymatic.
